Cyanoamino acid metabolism in Pseudoxanthomonas spadix (strain BD-a59)
Subsystem of Path2Models BMID000000141005, a genome-scale metabolic model of Pseudoxanthomonas spadix (strain BD-a59). It holds 10 reactions and 16 genes.
The model assigns no subsystems; reactions are grouped by the KEGG pathway of their KEGG reaction, so a group may be only a fragment of its pathway. Arrows are two-way because the pipeline did not curate directions.

reaction | equation | compartment | EC | gene rule | PMID
MNXR2619_i: 5,10-Methylenetetrahydrofolate:glycine hydroxymethyltransferase | (6R)-5,10-methylenetetrahydrofolate + H2O + glycine <-> L-serine + (6S)-5,6,7,8-tetrahydrofolate | intracellular | 2.1.2.1 | DSC_02770 or DSC_05195 or MetaCyc_GH5V_358_MONOMER or MetaCyc_GH5V_2945_MONOMER | -
MNXR41383_i: (5-Glutamyl)-peptide:amino-acid 5-glutamyltransferase | H2O + gamma-Glutamyl-beta-cyanoalanine <-> H(+) + 3-cyano-L-alaninate + L-glutamate | intracellular | 2.3.2.2 | DSC_03395 or DSC_03400 or DSC_06365 or DSC_09835 | -
MNXR59575_i: gamma-Glutamyl-beta-aminopropiononitrile amidohydrolase | H2O + gamma-glutamyl-beta-aminopropiononitrile <-> β-aminopropionitrile + L-glutamate | intracellular | 2.3.2.2 | DSC_03395 or DSC_03400 or DSC_06365 or DSC_09835 | -
MNXR22682_i: RXN-5341.c | H2O + linamarin <-> beta-D-glucose + 2-hydroxy-2-methylpropanenitrile | intracellular | 3.2.1.21 | DSC_00885 or DSC_06770 or MetaCyc_GH5V_3182_MONOMER | -
MNXR23958_i: RXN-9674.c | beta-D-glucose + (2R)-2-hydroxy-2-methylbutanenitrile <-> lotaustralin + H2O | intracellular | 3.2.1.21 | DSC_00885 or DSC_06770 or MetaCyc_GH5V_3182_MONOMER | -
MNXR12066_i: RXN-9588.c | H2O + dhurrin <-> beta-D-glucose + (S)-4-hydroxymandelonitrile | intracellular | 3.2.1.-, 3.2.1.21 | DSC_00885 or DSC_06770 | -
MNXR8496_i: amygdalin beta-glucosidase | H2O + (R)-amygdalin <-> (R)-prunasin + D-glucopyranose | intracellular | 3.2.1.117, 3.2.1.21 | DSC_00885 or DSC_06770 | -
MNXR8497_i: (R)-Prunasin beta-D-glucohydrolase | H2O + (R)-prunasin <-> mandelonitrile + D-glucopyranose | intracellular | 3.2.1.118, 3.2.1.21 | DSC_00885 or DSC_06770 | -
MNXR842_i: L-Asparagine amidohydrolase | NH4(+) + L-aspartate(1-) <-> L-asparagine zwitterion + H2O | intracellular | 3.5.1.1, 3.5.1.38, 3.5.5.4 | DSC_12985 or DSC_11125 or MetaCyc_GH5V_880_MONOMER or MetaCyc_GH5V_2436_MONOMER | -
MNXR844_i: L-aspartate:ammonia ligase (AMP-forming) | H(+) + diphosphate(3-) + AMP + L-asparagine zwitterion <-> NH4(+) + ATP + L-aspartate(1-) | intracellular | 6.3.1.1, 6.3.5.4 | DSC_11125 or DSC_12985 or MetaCyc_GH5V_2044_MONOMER | -